Anaplerotic Reactions in an organism or community that the file does not name
Subsystem of SRR9206397.asm1 (Gibbons-Lab/2021_microbiome_course_data), a genome-scale metabolic model of an organism or community that the file does not name. It holds 4 reactions and 4 genes.
The model file names no subsystems; reactions are grouped by the subsystem or pathway that their identifiers have in BiGG, VMH, KEGG or MetaCyc, so a group may be only a fragment of its pathway.

reaction | equation | compartment | EC | gene rule | PMID
Malic enzyme (NAD) | L-Malate + NAD+ → CO2 + NADH + Pyruvate | cytosol | 1.1.1.38, 1.1.1.39 | k141_32_16 | -
Malic enzyme (NADP) | L-Malate + NADP+ → CO2 + NADPH + Pyruvate | cytosol | 1.1.1.40 | k141_32_16 | -
Inorganic diphosphatase | H2O + Diphosphate → H+ + 2 Phosphate | cytosol | 3.6.1.1 | k141_153_45 or k141_33_62 | -
Phosphoenolpyruvate carboxykinase | ATP + Oxaloacetate → ADP + CO2 + Phosphoenolpyruvate | cytosol | 4.1.1.49 | k141_25_30 | -

Genes: k141_32_16, k141_153_45, k141_33_62, k141_25_30